Achromobacter xylosoxidans GCF_001707485.1 (cristalzucsd/Achromobacter_xylosoxidans): Glycerophospholipid metabolism (part 1 of 2)
Organism: Achromobacter xylosoxidans
159 reactions and 32 genes.
The model file names no subsystems; reactions are grouped by the subsystem or pathway that their identifiers have in BiGG, VMH, KEGG or MetaCyc, so a group may be only a fragment of its pathway.

1. Lysophospholipase L2 (2-acylglycerophosphoethanolamine, n-C18:0) (LPLIPAL2E180), EC 3.1.1.5
   H2O + 2-Acyl-sn-glycero-3-phosphoethanolamine (n-C18:0) => H+ + Octadecanoate (n-C18:0) + Sn-Glycero-3-phosphoethanolamine  (cytoplasm)
   Genes: G_WP_068952362__46__1 [WP_068952362.1]

2. Glycerophosphodiester phosphodiesterase (Glycerophosphoethanolamine) (GPDDA2), EC 3.1.4.46, 3.1.4.2
   Sn-Glycero-3-phosphoethanolamine + H2O => H+ + Glycerol 3-phosphate + Ethanolamine  (cytoplasm)
   Genes: G_WP_068953698__46__1 [WP_068953698.1]

3. Phosphatidylglycerol synthase (n-C18:0) (PGSA180), EC 2.7.8.5
   Glycerol 3-phosphate + CDP-1,2-dioctadecanoylglycerol => H+ + CMP + Phosphatidylglycerophosphate (dioctadecanoyl, n-C18:0)  (cytoplasm)
   Genes: G_WP_049072759__46__1 [WP_049072759.1]

4. Phosphatidylglycerol phosphate phosphatase (n-C18:0) (PGPP180), EC 3.1.3.27
   H2O + Phosphatidylglycerophosphate (dioctadecanoyl, n-C18:0) => Phosphate + Phosphatidylglycerol (dioctadecanoyl, n-C18:0)  (cytoplasm)
   Genes: G_WP_049076110__46__1 [WP_049076110.1]

5. Glycerol-3-phosphate acyltransferase (C14:1) (G3PAT141), EC 2.3.1.15
   Glycerol 3-phosphate + Cis-tetradec-7-enoyl-[acyl-carrier protein] (n-C14:1) => 1-tetradec-7-enoyl-sn-glycerol 3-phosphate + Acyl carrier protein  (cytoplasm)
   Genes: acpP [WP_005012191.1]

6. 1-tetradec-7-enoyl-sn-glycerol 3-phosphate O-acyltransferase (n-C14:1) (AGPAT141), EC 2.3.1.51
   Cis-tetradec-7-enoyl-[acyl-carrier protein] (n-C14:1) + 1-tetradec-7-enoyl-sn-glycerol 3-phosphate => 1,2-ditetradec-7-enoyl-sn-glycerol 3-phosphate + Acyl carrier protein  (cytoplasm)
   Genes: G_WP_049071087__46__1 [WP_049071087.1] or G_WP_049071494__46__1 [WP_049071494.1]

7. CDP-diacylglycerol synthetase (n-C14:1) (DASYN141), EC 2.7.7.41
   H+ + 1,2-ditetradec-7-enoyl-sn-glycerol 3-phosphate + CTP => CDP-1,2-ditetradec-7-enoylglycerol + Diphosphate  (cytoplasm)
   Genes: G_WP_068950538__46__1 [WP_068950538.1]

8. Phosphatidylglycerol synthase (n-C14:1) (PGSA141)
   Glycerol 3-phosphate + CDP-1,2-ditetradec-7-enoylglycerol => Phosphatidylglycerophosphate (ditetradec-7-enoyl, n-C14:1) + H+ + CMP  (cytoplasm)
   Genes: G_WP_049077151__46__1 [WP_049077151.1]

9. Phosphatidylglycerol phosphate phosphatase (n-C14:1) (PGPP141)
   Phosphatidylglycerophosphate (ditetradec-7-enoyl, n-C14:1) + H2O => Phosphate + Phosphatidylglycerol (ditetradec-7-enoyl, n-C14:1)  (cytoplasm)
   Genes: G_WP_049076110__46__1 [WP_049076110.1]

10. Phosphatidylserine syntase (n-C14:1) (PSSA141)
   L-Serine + CDP-1,2-ditetradec-7-enoylglycerol => H+ + CMP + Phosphatidylserine (ditetradec-7-enoyl, n-C14:1)  (cytoplasm)
   Genes: pssA [WP_006389119.1]

11. Phosphatidylserine decarboxylase (n-C14:1) (PSD141)
   H+ + Phosphatidylserine (ditetradec-7-enoyl, n-C14:1) => Phosphatidylethanolamine (ditetradec-7-enoyl, n-C14:1) + CO2  (cytoplasm)
   Genes: G_WP_049073572__46__1 [WP_049073572.1]

12. Glycerol-3-phosphate acyltransferase (C18:1) (G3PAT181), EC 2.3.1.15
   Glycerol 3-phosphate + Cis-octadec-11-enoyl-[acyl-carrier protein] (n-C18:1) => 1-octadec-11-enoyl-sn-glycerol 3-phosphate + Acyl carrier protein  (cytoplasm)
   Genes: acpP [WP_005012191.1]

13. 1-octadec-7-enoyl-sn-glycerol 3-phosphate O-acyltransferase (n-C18:1) (AGPAT181), EC 2.3.1.51
   1-octadec-11-enoyl-sn-glycerol 3-phosphate + Cis-octadec-11-enoyl-[acyl-carrier protein] (n-C18:1) => 1,2-dioctadec-11-enoyl-sn-glycerol 3-phosphate + Acyl carrier protein  (cytoplasm)
   Genes: G_WP_049071087__46__1 [WP_049071087.1] or G_WP_049071494__46__1 [WP_049071494.1]

14. CDP-diacylglycerol synthetase (n-C18:1) (DASYN181), EC 2.7.7.41
   H+ + 1,2-dioctadec-11-enoyl-sn-glycerol 3-phosphate + CTP => Diphosphate + CDP-1,2-dioctadec-11-enoylglycerol  (cytoplasm)
   Genes: G_WP_068950538__46__1 [WP_068950538.1]

15. Phosphatidylglycerol synthase (n-C18:1) (PGSA181), EC 2.7.8.5
   Glycerol 3-phosphate + CDP-1,2-dioctadec-11-enoylglycerol => H+ + CMP + Phosphatidylglycerophosphate (dioctadec-11-enoyl, n-C18:1)  (cytoplasm)
   Genes: G_WP_049072759__46__1 [WP_049072759.1]

16. Phosphatidylglycerol phosphate phosphatase (n-C18:1) (PGPP181), EC 3.1.3.27
   H2O + Phosphatidylglycerophosphate (dioctadec-11-enoyl, n-C18:1) => Phosphate + Phosphatidylglycerol (dioctadec-11-enoyl, n-C18:1)  (cytoplasm)
   Genes: G_WP_049076110__46__1 [WP_049076110.1]

17. Cyclopropane fatty acid synthase (Phosphatidylglycerol, n-C18:0) (CFAS180G), EC 2.1.1.79
   2 S-Adenosyl-L-methionine + Phosphatidylglycerol (dioctadec-11-enoyl, n-C18:1) => 2 H+ + 2 S-Adenosyl-L-homocysteine + Cyclopropane phosphatidylglycerol (dioctadec-11,12-cyclo-anoyl, n-C18:0 cyclo)  (cytoplasm)
   Genes: G_WP_049073248__46__1 [WP_049073248.1] or G_WP_100508455__46__1 [WP_100508455.1] or G_WP_068950366__46__1 [WP_068950366.1]

18. Phosphatidylserine syntase (n-C18:1) (PSSA181), EC 2.7.8.8
   L-Serine + CDP-1,2-dioctadec-11-enoylglycerol => H+ + Phosphatidylserine (dioctadec-11-enoyl, n-C18:1) + CMP  (cytoplasm)
   Genes: pssA [WP_006389119.1]

19. Phosphatidylserine decarboxylase (n-C18:1) (PSD181), EC 4.1.1.65
   H+ + Phosphatidylserine (dioctadec-11-enoyl, n-C18:1) => Phosphatidylethanolamine (dioctadec-11-enoyl, n-C18:1) + CO2  (cytoplasm)
   Genes: G_WP_049073572__46__1 [WP_049073572.1]

20. Cyclopropane fatty acid synthase (Phosphatidylethanolamine, n-C18:0) (CFAS180E), EC 2.1.1.79
   2 S-Adenosyl-L-methionine + Phosphatidylethanolamine (dioctadec-11-enoyl, n-C18:1) => 2 H+ + 2 S-Adenosyl-L-homocysteine + Cyclopropane phosphatidylethanolamine (dioctadec-11,12-cyclo-anoyl, n-C18:0 cyclo)  (cytoplasm)
   Genes: G_WP_049073248__46__1 [WP_049073248.1] or G_WP_100508455__46__1 [WP_100508455.1] or G_WP_068950366__46__1 [WP_068950366.1]

21. Glycerol-3-phosphate acyltransferase (C16:0) (G3PAT160), EC 2.3.1.15
   Glycerol 3-phosphate + Palmitoyl-ACP (n-C16:0ACP) => 1-hexadecanoyl-sn-glycerol 3-phosphate + Acyl carrier protein  (cytoplasm)
   Genes: acpP [WP_005012191.1]

22. 1-hexadecanoyl-sn-glycerol 3-phosphate O-acyltransferase (n-C16:0) (AGPAT160), EC 2.3.1.51
   1-hexadecanoyl-sn-glycerol 3-phosphate + Palmitoyl-ACP (n-C16:0ACP) => 1,2-dihexadecanoyl-sn-glycerol 3-phosphate + Acyl carrier protein  (cytoplasm)
   Genes: G_WP_049071087__46__1 [WP_049071087.1] or G_WP_049071494__46__1 [WP_049071494.1]

23. CDP-diacylglycerol synthetase (n-C16:0) (DASYN160), EC 2.7.7.41
   1,2-dihexadecanoyl-sn-glycerol 3-phosphate + H+ + CTP => Diphosphate + CDP-1,2-dihexadecanoylglycerol  (cytoplasm)
   Genes: G_WP_068950538__46__1 [WP_068950538.1]

24. Phosphatidylglycerol synthase (n-C16:0) (PGSA160), EC 2.7.8.5
   Glycerol 3-phosphate + CDP-1,2-dihexadecanoylglycerol => H+ + Phosphatidylglycerophosphate (dihexadecanoyl, n-C16:0) + CMP  (cytoplasm)
   Genes: G_WP_049072759__46__1 [WP_049072759.1]

25. Phosphatidylglycerol phosphate phosphatase (n-C16:0) (PGPP160), EC 3.1.3.27
   Phosphatidylglycerophosphate (dihexadecanoyl, n-C16:0) + H2O => Phosphate + Phosphatidylglycerol (dihexadecanoyl, n-C16:0)  (cytoplasm)
   Genes: G_WP_049076110__46__1 [WP_049076110.1]

26. Phosphatidylserine syntase (n-C16:0) (PSSA160), EC 2.7.8.8
   L-Serine + CDP-1,2-dihexadecanoylglycerol => H+ + Phosphatidylserine (dihexadecanoyl, n-C16:0) + CMP  (cytoplasm)
   Genes: pssA [WP_006389119.1]

27. Phosphatidylserine decarboxylase (n-C16:0) (PSD160), EC 4.1.1.65
   H+ + Phosphatidylserine (dihexadecanoyl, n-C16:0) => Phosphatidylethanolamine (dihexadecanoyl, n-C16:0) + CO2  (cytoplasm)
   Genes: G_WP_049073572__46__1 [WP_049073572.1]

28. Glycerol-3-phosphate acyltransferase (C16:1) (G3PAT161), EC 2.3.1.15
   Glycerol 3-phosphate + Cis-hexadec-9-enoyl-[acyl-carrier protein] (n-C16:1) => 1-hexadec-9-enoyl-sn-glycerol 3-phosphate + Acyl carrier protein  (cytoplasm)
   Genes: acpP [WP_005012191.1]

29. 1-hexadec-7-enoyl-sn-glycerol 3-phosphate O-acyltransferase (n-C16:1) (AGPAT161), EC 2.3.1.51
   Cis-hexadec-9-enoyl-[acyl-carrier protein] (n-C16:1) + 1-hexadec-9-enoyl-sn-glycerol 3-phosphate => 1,2-dihexadec-9-enoyl-sn-glycerol 3-phosphate + Acyl carrier protein  (cytoplasm)
   Genes: G_WP_049071087__46__1 [WP_049071087.1] or G_WP_049071494__46__1 [WP_049071494.1]

30. CDP-diacylglycerol synthetase (n-C16:1) (DASYN161), EC 2.7.7.41
   H+ + CTP + 1,2-dihexadec-9-enoyl-sn-glycerol 3-phosphate => CDP-1,2-dihexadec-9-enoylglycerol + Diphosphate  (cytoplasm)
   Genes: G_WP_068950538__46__1 [WP_068950538.1]

31. Phosphatidylserine syntase (n-C16:1) (PSSA161), EC 2.7.8.8
   CDP-1,2-dihexadec-9-enoylglycerol + L-Serine => H+ + Phosphatidylserine (dihexadec-9-enoyl, n-C16:1) + CMP  (cytoplasm)
   Genes: pssA [WP_006389119.1]

32. Phosphatidylserine decarboxylase (n-C16:1) (PSD161), EC 4.1.1.65
   H+ + Phosphatidylserine (dihexadec-9-enoyl, n-C16:1) => Phosphatidylethanolamine (dihexadec-9enoyl, n-C16:1) + CO2  (cytoplasm)
   Genes: G_WP_049073572__46__1 [WP_049073572.1]

33. Cyclopropane fatty acid synthase (Phosphatidylethanolamine, n-C16:0) (CFAS160E), EC 2.1.1.79
   2 S-Adenosyl-L-methionine + Phosphatidylethanolamine (dihexadec-9enoyl, n-C16:1) => 2 H+ + Cyclopropane phosphatidylethanolamine (dihexadec-9,10-cyclo-anoyl, n-C16:0 cyclo) + 2 S-Adenosyl-L-homocysteine  (cytoplasm)
   Genes: G_WP_049073248__46__1 [WP_049073248.1] or G_WP_100508455__46__1 [WP_100508455.1] or G_WP_068950366__46__1 [WP_068950366.1]

34. Phosphatidylglycerol synthase (n-C16:1) (PGSA161), EC 2.7.8.5
   CDP-1,2-dihexadec-9-enoylglycerol + Glycerol 3-phosphate => H+ + Phosphatidylglycerophosphate (dihexadec-9-enoyl, n-C16:1) + CMP  (cytoplasm)
   Genes: G_WP_049072759__46__1 [WP_049072759.1]

35. Phosphatidylglycerol phosphate phosphatase (n-C16:1) (PGPP161), EC 3.1.3.27
   Phosphatidylglycerophosphate (dihexadec-9-enoyl, n-C16:1) + H2O => Phosphatidylglycerol (dihexadec-9-enoyl, n-C16:1) + Phosphate  (cytoplasm)
   Genes: G_WP_049076110__46__1 [WP_049076110.1]

36. Cyclopropane fatty acid synthase (Phosphatidylglycerol, n-C16:0) (CFAS160G), EC 2.1.1.79
   Phosphatidylglycerol (dihexadec-9-enoyl, n-C16:1) + 2 S-Adenosyl-L-methionine => 2 H+ + 2 S-Adenosyl-L-homocysteine + Cyclopropane phosphatidylglycerol (dihexadec-9,10-cyclo-anoyl, n-C16:0 cyclo)  (cytoplasm)
   Genes: G_WP_049073248__46__1 [WP_049073248.1] or G_WP_100508455__46__1 [WP_100508455.1] or G_WP_068950366__46__1 [WP_068950366.1]

37. Phosphatidylglycerol synthase (n-C14:0) (PGSA140)
   Glycerol 3-phosphate + CDP-1,2-ditetradecanoylglycerol => H+ + Phosphatidylglycerophosphate (ditetradecanoyl, n-C14:0) + CMP  (cytoplasm)
   Genes: G_WP_049072759__46__1 [WP_049072759.1]

38. Phosphatidylglycerol phosphate phosphatase (n-C14:0) (PGPP140)
   Phosphatidylglycerophosphate (ditetradecanoyl, n-C14:0) + H2O => Phosphate + Phosphatidylglycerol (ditetradecanoyl, n-C14:0)  (cytoplasm)
   Genes: G_WP_049076110__46__1 [WP_049076110.1]

39. Glycerol-3-phosphate acyltransferase (C12:0) (G3PAT120), EC 2.3.1.15
   Glycerol 3-phosphate + Dodecanoyl-ACP (n-C12:0ACP) => 1-dodecanoyl-sn-glycerol 3-phosphate + Acyl carrier protein  (cytoplasm)
   Genes: acpP [WP_005012191.1]

40. 1-tetradecanoyl-sn-glycerol 3-phosphate O-acyltransferase (n-C12:0) (AGPAT120), EC 2.3.1.51
   Dodecanoyl-ACP (n-C12:0ACP) + 1-dodecanoyl-sn-glycerol 3-phosphate => 1,2-didodecanoyl-sn-glycerol 3-phosphate + Acyl carrier protein  (cytoplasm)
   Genes: G_WP_049071087__46__1 [WP_049071087.1] or G_WP_049071494__46__1 [WP_049071494.1]

41. CDP-diacylglycerol synthetase (n-C12:0) (DASYN120), EC 2.7.7.41
   H+ + CTP + 1,2-didodecanoyl-sn-glycerol 3-phosphate => CDP-1,2-didodecanoylglycerol + Diphosphate  (cytoplasm)
   Genes: G_WP_068950538__46__1 [WP_068950538.1]

42. Phosphatidylglycerol synthase (n-C12:0) (PGSA120), EC 2.7.8.5
   CDP-1,2-didodecanoylglycerol + Glycerol 3-phosphate => H+ + CMP + Phosphatidylglycerophosphate (didodecanoyl, n-C12:0)  (cytoplasm)
   Genes: G_WP_049072759__46__1 [WP_049072759.1]

43. Phosphatidylglycerol phosphate phosphatase (n-C14:0) (PGPP120), EC 3.1.3.27
   H2O + Phosphatidylglycerophosphate (didodecanoyl, n-C12:0) => Phosphate + Phosphatidylglycerol (didodecanoyl, n-C12:0)  (cytoplasm)
   Genes: G_WP_049076110__46__1 [WP_049076110.1]

44. Phosphatidylserine syntase (n-C12:0) (PSSA120), EC 2.7.8.8
   CDP-1,2-didodecanoylglycerol + L-Serine => H+ + Phosphatidylserine (didodecanoyl, n-C12:0) + CMP  (cytoplasm)
   Genes: pssA [WP_006389119.1]

45. Phosphatidylserine decarboxylase (n-C12:0) (PSD120), EC 4.1.1.65
   H+ + Phosphatidylserine (didodecanoyl, n-C12:0) => Phosphatidylethanolamine (didodecanoyl, n-C12:0) + CO2  (cytoplasm)
   Genes: G_WP_049073572__46__1 [WP_049073572.1]

46. Acyl-phosphate:glycerol-3-phosphate acyltransferase (C12:0) (APG3PAT120)
   Glycerol 3-phosphate + Dodecanoly-phosphate (n-C12:0) => H+ + Phosphate + 1-dodecanoyl-sn-glycerol 3-phosphate  (cytoplasm)
   Genes: G_WP_049073460__46__1 [WP_049073460.1]

47. Acyl-phosphate:glycerol-3-phosphate acyltransferase (C18:0) (APG3PAT180)
   Glycerol 3-phosphate + Octadecanoyl-phosphate (n-C18:0) => H+ + Phosphate + 1-octadecanoyl-sn-glycerol 3-phosphate  (cytoplasm)
   Genes: G_WP_049073460__46__1 [WP_049073460.1]

48. 1-octadecanoyl-sn-glycerol 3-phosphate O-acyltransferase (n-C18:0) (AGPAT180), EC 2.3.1.51
   Octadecanoyl-ACP (n-C18:0ACP) + 1-octadecanoyl-sn-glycerol 3-phosphate => 1,2-dioctadecanoyl-sn-glycerol 3-phosphate + Acyl carrier protein  (cytoplasm)
   Genes: G_WP_049071087__46__1 [WP_049071087.1] or G_WP_049071494__46__1 [WP_049071494.1]

49. CDP-diacylglycerol synthetase (n-C18:0) (DASYN180), EC 2.7.7.41
   H+ + CTP + 1,2-dioctadecanoyl-sn-glycerol 3-phosphate => CDP-1,2-dioctadecanoylglycerol + Diphosphate  (cytoplasm)
   Genes: G_WP_068950538__46__1 [WP_068950538.1]

50. Phosphatidylserine syntase (n-C18:0) (PSSA180), EC 2.7.8.8
   L-Serine + CDP-1,2-dioctadecanoylglycerol => H+ + Phosphatidylserine (dioctadecanoyl, n-C18:0) + CMP  (cytoplasm)
   Genes: pssA [WP_006389119.1]

51. Phosphatidylserine decarboxylase (n-C18:0) (PSD180), EC 4.1.1.65
   H+ + Phosphatidylserine (dioctadecanoyl, n-C18:0) => Phosphatidylethanolamine (dioctadecanoyl, n-C18:0) + CO2  (cytoplasm)
   Genes: G_WP_049073572__46__1 [WP_049073572.1]

52. Acyl-phosphate:glycerol-3-phosphate acyltransferase (C16:1) (APG3PAT161)
   Glycerol 3-phosphate + Hexadecanoyl-phosphate (n-C16:1) => H+ + Phosphate + 1-hexadec-9-enoyl-sn-glycerol 3-phosphate  (cytoplasm)
   Genes: G_WP_049073460__46__1 [WP_049073460.1]

53. Acyl-phosphate:glycerol-3-phosphate acyltransferase (C16:0) (APG3PAT160)
   Glycerol 3-phosphate + Hexadecanoyl-phosphate (n-C16:0) => H+ + 1-hexadecanoyl-sn-glycerol 3-phosphate + Phosphate  (cytoplasm)
   Genes: G_WP_049073460__46__1 [WP_049073460.1]

54. Acyl-phosphate:glycerol-3-phosphate acyltransferase (C18:1) (APG3PAT181)
   Glycerol 3-phosphate + Octadecanoyl-phosphate (n-C18:1) => 1-octadec-11-enoyl-sn-glycerol 3-phosphate + H+ + Phosphate  (cytoplasm)
   Genes: G_WP_049073460__46__1 [WP_049073460.1]

55. Acyl-phosphate:glycerol-3-phosphate acyltransferase (C14:1) (APG3PAT141)
   Glycerol 3-phosphate + Tetradecanoyl-phosphate (n-C14:1) => H+ + Phosphate + 1-tetradec-7-enoyl-sn-glycerol 3-phosphate  (cytoplasm)
   Genes: G_WP_049073460__46__1 [WP_049073460.1]

56. Acyl-phosphate:glycerol-3-phosphate acyltransferase (C14:0) (APG3PAT140)
   Glycerol 3-phosphate + Tetradecanoyl-phosphate (n-C14:0) => H+ + Phosphate + 1-tetradecanoyl-sn-glycerol 3-phosphate  (cytoplasm)
   Genes: G_WP_049073460__46__1 [WP_049073460.1]

57. 1-tetradecanoyl-sn-glycerol 3-phosphate O-acyltransferase (n-C14:0) (AGPAT140), EC 2.3.1.51
   1-tetradecanoyl-sn-glycerol 3-phosphate + Myristoyl-ACP (n-C14:0ACP) => 1,2-ditetradecanoyl-sn-glycerol 3-phosphate + Acyl carrier protein  (cytoplasm)
   Genes: G_WP_049071087__46__1 [WP_049071087.1] or G_WP_049071494__46__1 [WP_049071494.1]

58. CDP-diacylglycerol synthetase (n-C14:0) (DASYN140), EC 2.7.7.41
   H+ + CTP + 1,2-ditetradecanoyl-sn-glycerol 3-phosphate => CDP-1,2-ditetradecanoylglycerol + Diphosphate  (cytoplasm)
   Genes: G_WP_068950538__46__1 [WP_068950538.1]

59. Glycerol-3-phosphate acyltransferase (C18:0) (G3PAT180), EC 2.3.1.15
   Glycerol 3-phosphate + Octadecanoyl-ACP (n-C18:0ACP) => 1-octadecanoyl-sn-glycerol 3-phosphate + Acyl carrier protein  (cytoplasm)
   Genes: G_WP_049073460__46__1 [WP_049073460.1]

60. Glycerol-3-phosphate acyltransferase (C14:0) (G3PAT140), EC 2.3.1.15
   Glycerol 3-phosphate + Myristoyl-ACP (n-C14:0ACP) => 1-tetradecanoyl-sn-glycerol 3-phosphate + Acyl carrier protein  (cytoplasm)
   Genes: G_WP_049072158__46__1 [WP_049072158.1]

61. 2-acyl-glycerophospho-glycerol acyltransferase (n-C18:0) (2AGPGAT180)
   Octadecanoate (n-C18:0) + 2-Acyl-sn-glycero-3-phosphoglycerol (n-C18:0) + ATP => Diphosphate + Phosphatidylglycerol (dioctadecanoyl, n-C18:0) + AMP  (cytoplasm)
   Genes: G_WP_059269239__46__1 [WP_059269239.1]

62. 2-acyl-glycerophospho-ethanolamine acyltransferase (n-C18:0) (2AGPEAT180), EC 2.3.1.40
   Octadecanoate (n-C18:0) + ATP + 2-Acyl-sn-glycero-3-phosphoethanolamine (n-C18:0) => Diphosphate + Phosphatidylethanolamine (dioctadecanoyl, n-C18:0) + AMP  (cytoplasm)
   Genes: G_WP_059269331__46__1 [WP_059269331.1] or G_WP_059271890__46__1 [WP_059271890.1] or G_WP_068950412__46__1 [WP_068950412.1] or G_WP_068950963__46__1 [WP_068950963.1] or G_WP_068952126__46__1 [WP_068952126.1] or G_WP_059269239__46__1 [WP_059269239.1]

63. Phosphatidylglycerol phosphate phosphatase (periplasm, n-C14:0) (PGPP140pp)
   H2O + Phosphatidylglycerophosphate (ditetradecanoyl, n-C14:0) => Phosphatidylglycerol (ditetradecanoyl, n-C14:0) + Phosphate  (periplasm)
   Genes: G_WP_049076110__46__1 [WP_049076110.1]

64. Cardiolipin synthase (periplasmic, n-C14:0) (CLPNS140pp)
   2 Phosphatidylglycerol (ditetradecanoyl, n-C14:0) <=> Cardiolipin (tetratetradecanoyl, n-C14:0) + Glycerol  (periplasm)
   Genes: G_WP_068952737__46__1 [WP_068952737.1] or G_WP_049077146__46__1 [WP_049077146.1] or G_WP_059272049__46__1 [WP_059272049.1]

65. Cardiolipin synthase (periplasmic, n-C18:1) (CLPNS181pp)
   2 Phosphatidylglycerol (dioctadec-11-enoyl, n-C18:1) <=> Glycerol + Cardiolipin (tetraoctadec-11-enoyl, n-C18:1)  (periplasm)
   Genes: G_WP_068952737__46__1 [WP_068952737.1] or G_WP_059272049__46__1 [WP_059272049.1]

66. Cardiolipin synthase (periplasmic, n-C14:1) (CLPNS141pp)
   2 Phosphatidylglycerol (ditetradec-7-enoyl, n-C14:1) <=> Cardiolipin (tetratetradec-7-enoyl, n-C14:1) + Glycerol  (periplasm)
   Genes: G_WP_068952737__46__1 [WP_068952737.1] or G_WP_049077146__46__1 [WP_049077146.1] or G_WP_059272049__46__1 [WP_059272049.1]

67. Cardiolipin synthase (periplasmic, n-C16:1) (CLPNS161pp)
   2 Phosphatidylglycerol (dihexadec-9-enoyl, n-C16:1) <=> Glycerol + Cardiolipin (tetrahexadec-9-enoyl, n-C16:1)  (periplasm)

68. Cardiolipin hydrolase (periplasm, n-C16:1) (CLPNH161pp)
   H2O + Cardiolipin (tetrahexadec-9-enoyl, n-C16:1) => H+ + 1,2-dihexadec-9-enoyl-sn-glycerol 3-phosphate + Phosphatidylglycerol (dihexadec-9-enoyl, n-C16:1)  (periplasm)

69. Cardiolipin synthase (periplasmic, n-C16:0) (CLPNS160pp)
   2 Phosphatidylglycerol (dihexadecanoyl, n-C16:0) <=> Glycerol + Cardiolipin (tetrahexadecanoyl, n-C16:0)  (periplasm)
   Genes: G_WP_068952737__46__1 [WP_068952737.1]

70. Cardiolipin synthase (periplasmic, n-C12:0) (CLPNS120pp)
   2 Phosphatidylglycerol (didodecanoyl, n-C12:0) <=> Cardiolipin (tetradodecanoyl, n-C12:0) + Glycerol  (periplasm)
   Genes: G_WP_068952737__46__1 [WP_068952737.1]

71. Cardiolipin synthase (periplasmic, n-C18:0) (CLPNS180pp)
   2 Phosphatidylglycerol (dioctadecanoyl, n-C18:0) <=> Glycerol + Cardiolipin (tetraoctadecanoyl, n-C18:0)  (periplasm)
   Genes: G_WP_068952737__46__1 [WP_068952737.1]

72. Phosphatidylglycerol phosphate phosphatase (periplasm, n-C14:1) (PGPP141pp)
   H2O + Phosphatidylglycerophosphate (ditetradec-7-enoyl, n-C14:1) => Phosphatidylglycerol (ditetradec-7-enoyl, n-C14:1) + Phosphate  (periplasm)
   Genes: G_WP_049076110__46__1 [WP_049076110.1]

73. Phospholipase A2 (phosphatidylglycerol, n-C14:1) (periplasm) (PLIPA2G141pp)
   H2O + Phosphatidylglycerol (ditetradec-7-enoyl, n-C14:1) => H+ + Tetradecenoate (n-C14:1) + 1-Acyl-sn-glycero-3-phosphoglycerol (n-C14:1)  (periplasm)
   Genes: G_WP_068953147__46__1 [WP_068953147.1]

74. Lysophospholipase L1 (2-acylglycerophosphoglycerol, n-C14:1) (periplasm) (LPLIPAL1G141pp)
   H2O + 1-Acyl-sn-glycero-3-phosphoglycerol (n-C14:1) => H+ + Tetradecenoate (n-C14:1) + Glycerophosphoglycerol  (periplasm)
   Genes: G_WP_059270741__46__1 [WP_059270741.1]

75. Glycerophosphodiester phosphodiesterase (Glycerophosphoglycerol) (GPDDA4pp), EC 3.1.4.46
   H2O + Glycerophosphoglycerol => H+ + Glycerol + Glycerol 3-phosphate  (periplasm)
   Genes: G_WP_068953698__46__1 [WP_068953698.1]

76. Phosphatidylglycerol phosphate phosphatase (periplasm, n-C16:0) (PGPP160pp), EC 3.1.3.27
   H2O + Phosphatidylglycerophosphate (dihexadecanoyl, n-C16:0) => Phosphatidylglycerol (dihexadecanoyl, n-C16:0) + Phosphate  (periplasm)
   Genes: G_WP_049076110__46__1 [WP_049076110.1]

77. Phosphatidylglycerol phosphate phosphatase (periplasm, n-C18:0) (PGPP180pp), EC 3.1.3.27
   H2O + Phosphatidylglycerophosphate (dioctadecanoyl, n-C18:0) => Phosphatidylglycerol (dioctadecanoyl, n-C18:0) + Phosphate  (periplasm)
   Genes: G_WP_049076110__46__1 [WP_049076110.1]

78. Lysophospholipase L2 (2-acylglycerophosphotidate, n-C14:1) (LPLIPAL2A141), EC 3.1.1.5
   2-tetradec-7-enoyl-sn-glycerol 3-phosphate + H2O => 2 H+ + Glycerol 3-phosphate + Tetradecenoate (n-C14:1)  (cytoplasm)
   Genes: G_WP_068952362__46__1 [WP_068952362.1]

79. 2-acyl-glycerophospho-ethanolamine acyltransferase (n-C14:1) (2AGPEAT141)
   ATP + Tetradecenoate (n-C14:1) + 2-Acyl-sn-glycero-3-phosphoethanolamine (n-C14:1) => Phosphatidylethanolamine (ditetradec-7-enoyl, n-C14:1) + Diphosphate + AMP  (cytoplasm)
   Genes: G_WP_059269239__46__1 [WP_059269239.1]

80. 2-acyl-glycerophospho-glycerol acyltransferase (n-C14:1) (2AGPGAT141)
   ATP + 2-Acyl-sn-glycero-3-phosphoglycerol (n-C14:1) + Tetradecenoate (n-C14:1) => Diphosphate + Phosphatidylglycerol (ditetradec-7-enoyl, n-C14:1) + AMP  (cytoplasm)
   Genes: G_WP_059269331__46__1 [WP_059269331.1] or G_WP_059271890__46__1 [WP_059271890.1] or G_WP_068950412__46__1 [WP_068950412.1] or G_WP_068950963__46__1 [WP_068950963.1] or G_WP_068952126__46__1 [WP_068952126.1] or G_WP_059269239__46__1 [WP_059269239.1]